Folate metabolism in Bacillus cereus VD102
Subsystem of AGORA2 Bacillus cereus VD102, a genome-scale metabolic model of Bacillus cereus VD102, version 2.01. It holds 29 reactions and 39 genes.

- chorismate + L-glutamine => 4-amino-4-deoxychorismate + L-glutamate in the cytosol. 4-amino-4-deoxychorismate synthase (EC 2.6.1.85), encoded by 1053228.3.4789_21.peg or 1053228.3.4790_22.peg.
- 4-amino-4-deoxychorismate => 4-Aminobenzoate + proton + Pyruvate in the cytosol. 4-aminobenzoate synthase (EC 4.1.3.38), encoded by 1053228.3.4788.peg.
- 2-Amino-4-hydroxy-6-hydroxymethyl-7,8-dihydropteridine + 4-Aminobenzoate => Dihydropteroate + Water in the cytosol. dihydropteroate synthase (EC 2.5.1.15), encoded by (IIK_RS24100 or WP_002081846.1) or WP_000664611.1.
- ATP + Dihydropteroate + L-glutamate => ADP + 7,8-Dihydrofolate + proton + hydrogenphosphate in the cytosol. dihydrofolate synthase (EC 6.3.2.12), encoded by 1053228.3.466_11_19.peg.
- 7,8-Dihydrofolate + Nicotinamide adenine dinucleotide phosphate <=> Folate + Nicotinamide adenine dinucleotide phosphate - reduced in the cytosol. dihydrofolate reductase (EC 1.5.1.3), encoded by WP_000637203.1 or IIK_RS13135 or IIK_RS20960.
- 7,8-Dihydrofolate + proton + Nicotinamide adenine dinucleotide phosphate - reduced <=> Nicotinamide adenine dinucleotide phosphate + 5,6,7,8-Tetrahydrofolate in the cytosol. Dihydrofolate Reductase (EC 1.5.1.3), encoded by 1053228.3.1749_12.peg or 1053228.3.2635_12.peg or 1053228.3.4203_12.peg or 1053228.3.4787_16.peg.
- 5-formyltetrahydrofolate(2-) + L-glutamate <=> proton + N-Formyl-L-glutamate + 5,6,7,8-Tetrahydrofolate in the cytosol. 5-Formyltetrahydrofolate:L-glutamate N-formiminotransferase, encoded by IIK_RS05625 or WP_000598790.1.
- ATP + L-glutamate + 5,6,7,8-Tetrahydrofolate => ADP + proton + hydrogenphosphate + Tetrahydrofolyl-[Glu](2) in the cytosol. TetrahydrofolateL-glutamate gamma-ligase (ADP-forming) (EC 6.3.2.17), encoded by 1053228.3.466_11_19.peg.
- ATP + Formate + 5,6,7,8-Tetrahydrofolate => 10-Formyltetrahydrofolate + ADP + hydrogenphosphate in the cytosol. Formate-Tetrahydrofolate Ligase (EC 6.3.2.17), encoded by IIK_RS13670 or WP_012644371.1.
- 10-Formyltetrahydrofolate + ATP + 4 L-glutamate => 10-formyltetrahydrofolate-[Glu](5) + ADP + 3 Water + proton + hydrogenphosphate in the cytosol. Folylpolyglutamate Synthetase (10Fthf) (EC 6.3.2.17), encoded by IIK_RS02415 and IIK_RS02415.
- Water + 5,10-Methenyltetrahydrofolate <=> 10-Formyltetrahydrofolate + proton in the cytosol. Methenyltetrahydrofolate Cyclohydrolase (EC 3.5.4.9), encoded by (WP_012644371.1 or IIK_RS13670) or (IIK_RS03860 and IIK_RS03860).
- 5-Formiminotetrahydrofolate + L-glutamate <=> N-Formimidoyl-L-glutamate + proton + 5,6,7,8-Tetrahydrofolate in the cytosol. Glutamate formiminotransferase (EC 2.1.2.5) @ Glutamate formyltransferase, encoded by WP_000598790.1 or IIK_RS05625.
- Glycine + Nicotinamide adenine dinucleotide + 5,6,7,8-Tetrahydrofolate => Carbon dioxide + 5,10-Methylenetetrahydrofolate + Nicotinamide adenine dinucleotide - reduced + Ammonium in the cytosol. Glycine Cleavage System (EC 2.1.2.10), encoded by WP_000088580.1 or IIK_RS22865.
- 5-Methyltetrahydrofolate + Nicotinamide adenine dinucleotide phosphate <=> 2 proton + 5,10-Methylenetetrahydrofolate + Nicotinamide adenine dinucleotide phosphate - reduced in the cytosol. methylenetetrahydrofolate reductase NADPH2 (EC 1.5.1.20), encoded by IIK_RS03485.
- 5,10-Methylenetetrahydrofolate + Nicotinamide adenine dinucleotide phosphate <=> 5,10-Methenyltetrahydrofolate + Nicotinamide adenine dinucleotide phosphate - reduced in the cytosol. Methylenetetrahydrofolate Dehydrogenase (NADP) (EC 1.5.1.5), encoded by IIK_RS03860 and IIK_RS03860.
- 5-formyltetrahydrofolate(2-) + proton <=> Water + 5,10-Methenyltetrahydrofolate in the cytosol. aminomethyltransferase, encoded by WP_000088580.1 or IIK_RS22865.
- N2-Formyl-N1-(5-phospho-D-ribosyl)glycinamide + 2 proton + 5,6,7,8-Tetrahydrofolate <=> N1-(5-Phospho-D-ribosyl)glycinamide + Water + 5,10-Methenyltetrahydrofolate in the cytosol. rxn03005, encoded by IIK_RS22865 or WP_000088580.1.
- 2-Amino-4-hydroxy-6-hydroxymethyl-7,8-dihydropteridine diphosphate + 4-Aminobenzoate => Dihydropteroate + Diphosphate in the cytosol. dihydropteroate synthase (EC 2.5.1.15), encoded by 1053228.3.4787_16.peg.
- 7,8-dihydroneopterin 3-triphosphate(4-) + 3 Water => Dihydroneopterin + 2 proton + 3 hydrogenphosphate in the cytosol. alkaline phosphatase (Dihydroneopterin) (EC 3.1.3.1), encoded by IIK_RS03025 or WP_000714927.1 or WP_000418913.1 or WP_000435019.1 or WP_000497800.1 or WP_000434856.1 or WP_000454757.1 or IIK_RS09685.
- Dihydroneopterin => 2-Amino-4-hydroxy-6-hydroxymethyl-7,8-dihydropteridine + glycolaldehyde in the cytosol. dihydroneopterin aldolase (EC 4.1.2.25), encoded by 1053228.3.4786_7.peg.
- 2-Amino-4-hydroxy-6-hydroxymethyl-7,8-dihydropteridine + ATP => 2-Amino-4-hydroxy-6-hydroxymethyl-7,8-dihydropteridine diphosphate + AMP + proton in the cytosol. 2-amino-4-hydroxy-6-hydroxymethyldihydropteridine diphosphokinase (EC 2.7.6.3), encoded by 1053228.3.4785.peg.
- meso-2,6-Diaminoheptanedioate + Water + Nicotinamide adenine dinucleotide phosphate <=> proton + L-2-Amino-6-oxopimelate + Nicotinamide adenine dinucleotide phosphate - reduced + Ammonium in the cytosol. Meso-diaminopimelate D-dehydrogenase (EC 1.4.1.16), encoded by 1053228.3.3437.peg.
- 7,8-dihydroneopterin 3-triphosphate(4-) + Water => Dihydroneopterin monophosphate + proton + Diphosphate in the cytosol. Dihydroneopterin triphosphate pyrophosphatase (EC 3.6.1.-), no gene assigned.
- Dihydroneopterin monophosphate + Water => Dihydroneopterin + hydrogenphosphate in the cytosol. Dihydroneopterin monophosphate dephosphorylase (EC 3.6.1.-), no gene assigned.
- 5-formyltetrahydrofolate(2-) + ATP => ADP + 5,10-Methenyltetrahydrofolate + hydrogenphosphate in the cytosol. 5-Formethyltetrahydrofolate Cyclo-Ligase (EC 6.3.3.2), encoded by IIK_RS03435 or WP_001206419.1.
- GTP + Water => Formamidopyrimidine nucleoside triphosphate in the cytosol. GTP 7, 8-8, 9-Dihydrolase (EC 3.5.4.16), encoded by IIK_RS16550 or (WP_000531396.1 or IIK_RS09570).
- Formamidopyrimidine nucleoside triphosphate + Water => 2,5-Diaminopyrimidine nucleoside triphosphate + Formate + proton in the cytosol. Formamidopyrimidine Nucleoside Triphosphate 7, 8-8, 9-Dihydrolase (EC 3.5.4.16), encoded by IIK_RS16550 or (IIK_RS09570 or WP_000531396.1).
- 2,5-Diaminopyrimidine nucleoside triphosphate => 2,5-Diamino-6-(5-triphosphoryl-3,4-trihydroxy-2-oxopentyl)- amino-4-oxopyrimidine in the cytosol. GTP 7, 8-8, 9-Dihydrolase (EC 3.5.4.16), encoded by IIK_RS16550 or (IIK_RS09570 or WP_000531396.1).
- 7,8-dihydroneopterin 3-triphosphate(4-) + Water => 2,5-Diamino-6-(5-triphosphoryl-3,4-trihydroxy-2-oxopentyl)- amino-4-oxopyrimidine in the cytosol. 2-Amino-4-Hydroxy-6- (Erythro-1, 2, 3-Trihydroxypropyl) Dihydropteridine Triphosphate 7, 8-8, 9-Dihydrolase (EC 3.5.4.16), encoded by IIK_RS16550 or (WP_000531396.1 or IIK_RS09570).

Genes: IIK_RS05625, WP_000598790.1, 1053228.3.4788.peg, 1053228.3.4789_21.peg, 1053228.3.4790_22.peg, IIK_RS03025, WP_000714927.1, WP_000418913.1, WP_000435019.1, WP_000497800.1, WP_000434856.1, WP_000454757.1, IIK_RS09685, 1053228.3.3437.peg, WP_000637203.1, IIK_RS13135, IIK_RS20960, 1053228.3.1749_12.peg, 1053228.3.2635_12.peg, 1053228.3.4203_12.peg, 1053228.3.4787_16.peg, 1053228.3.466_11_19.peg, 1053228.3.4786_7.peg, IIK_RS24100, WP_002081846.1, WP_000664611.1, WP_000088580.1, IIK_RS22865, IIK_RS02415, IIK_RS03435, WP_001206419.1, IIK_RS13670, WP_012644371.1, 1053228.3.4785.peg, IIK_RS03485, IIK_RS03860, IIK_RS16550, WP_000531396.1, IIK_RS09570